# Nucleotide metabolism - Phalacrocorax carbo (great cormorant)
KEGG pathway pcao01232
Organism: Phalacrocorax carbo (great cormorant) (Eukaryotes > Animals > Birds > other Neoaves)
Genes are placed on KEGG's reference pathway by orthology. The organism may not use every step.
Class: Pathway map

[Deoxyribonucleotide biosynthesis, ADP/GDP/CDP/UDP => dATP/dGTP/dCTP/dUTP (module M00053, complete in this genome)]
(1) ADP => dADP. dADP + Thioredoxin disulfide + H2O <=> Thioredoxin + ADP (R02017, EC 1.17.4.1). Catalysed by ribonucleoside-diphosphate reductase subunit M1: RRM1 (104041608); ribonucleoside-diphosphate reductase subunit M2: RRM2B (104045352), RRM2 (104053148).
(2) dADP <=> dATP. ATP + dADP <=> ADP + dATP (R01137, EC 2.7.4.6). Catalysed by nucleoside-diphosphate kinase: 104039592, NME1 (104043698), NME7 (104045771), NME3 (104047358), NME6 (104049386); adenylate/nucleoside-diphosphate kinase: AK9 (104044552).
(3) New starting compound: GDP => dGDP. dGDP + Thioredoxin disulfide + H2O <=> GDP + Thioredoxin (R02019, EC 1.17.4.1). Catalysed by ribonucleoside-diphosphate reductase subunit M1: RRM1; ribonucleoside-diphosphate reductase subunit M2: RRM2B, RRM2.
(4) dGDP <=> dGTP. ATP + dGDP <=> ADP + dGTP (R01857, EC 2.7.4.6). Catalysed by nucleoside-diphosphate kinase: 104039592, NME1, NME7, NME3, NME6; adenylate/nucleoside-diphosphate kinase: AK9.
(5) New starting compound: CDP => dCDP. dCDP + Thioredoxin disulfide + H2O <=> Thioredoxin + CDP (R02024, EC 1.17.4.1). Catalysed by ribonucleoside-diphosphate reductase subunit M1: RRM1; ribonucleoside-diphosphate reductase subunit M2: RRM2B, RRM2.
(6) dCDP <=> dCTP. ATP + dCDP <=> ADP + dCTP (R02326, EC 2.7.4.6). Catalysed by nucleoside-diphosphate kinase: 104039592, NME1, NME7, NME3, NME6; adenylate/nucleoside-diphosphate kinase: AK9.
(7) New starting compound: UDP <=> dUDP. dUDP + Thioredoxin disulfide + H2O <=> Thioredoxin + UDP (R02018, EC 1.17.4.1). Catalysed by ribonucleoside-diphosphate reductase subunit M1: RRM1; ribonucleoside-diphosphate reductase subunit M2: RRM2B, RRM2.
(8) dUDP <=> dUTP. ATP + dUDP <=> ADP + dUTP (R02331, EC 2.7.4.6). Catalysed by nucleoside-diphosphate kinase: 104039592, NME1, NME7, NME3, NME6; adenylate/nucleoside-diphosphate kinase: AK9.

[Adenine ribonucleotide degradation, AMP => Urate (module M00958, complete in this genome)]
(1) AMP => IMP. AMP + H2O <=> IMP + Ammonia (R00181, EC 3.5.4.6). Catalysed by AMP deaminase: AMPD3 (104042505), AMPD1 (104051962).
(2) IMP => Inosine. IMP + H2O <=> Inosine + Orthophosphate (R01126, EC 3.1.3.5). Catalysed by 5'-nucleotidase: NT5M (104039576), NT5C1A (104042317), NT5C2 (104043116), 104049227, NT5C1B (104050344), NT5C (104052453); 5'-nucleotidase: NT5E (104042351).
(3) From the substrate of step 1: AMP => Adenosine. AMP + H2O <=> Adenosine + Orthophosphate (R00183, EC 3.1.3.5). Catalysed by 5'-nucleotidase: NT5M, NT5C1A, NT5C2, 104049227, NT5C1B, NT5C; 5'-nucleotidase: NT5E.
(4) Adenosine => Inosine. Adenosine + H2O <=> Inosine + Ammonia (R01560, EC 3.5.4.4). Catalysed by adenosine deaminase: ADA (104049194); purine-nucleoside/S-methyl-5'-thioadenosine phosphorylase / adenosine deaminase: LACC1 (104047674); adenosine deaminase CECR1: ADA2 (104051564).
(5) Inosine <=> Hypoxanthine. Inosine + Orthophosphate <=> Hypoxanthine + alpha-D-Ribose 1-phosphate (R01863, EC 2.4.2.1). Catalysed by purine-nucleoside phosphorylase: PNP (104044898); purine-nucleoside/S-methyl-5'-thioadenosine phosphorylase / adenosine deaminase: LACC1.
(6) Hypoxanthine => Xanthine. Hypoxanthine + NAD+ + H2O <=> Xanthine + NADH + H+ (R01768, EC 1.17.1.4). Catalysed by xanthine dehydrogenase/oxidase: XDH (104044735). Alternatively: Hypoxanthine + Oxygen + H2O <=> Xanthine + Hydrogen peroxide (R01769, EC 1.17.3.2). Catalysed by xanthine dehydrogenase/oxidase: XDH.
(7) Xanthine => Urate. Xanthine + NAD+ + H2O <=> Urate + NADH + H+ (R02103, EC 1.17.1.4). Catalysed by xanthine dehydrogenase/oxidase: XDH. Alternatively: Xanthine + H2O + Oxygen <=> Urate + Hydrogen peroxide (R02107, EC 1.17.3.2). Catalysed by xanthine dehydrogenase/oxidase: XDH.

[Pyrimidine deoxyribonucleotide biosynthesis, UDP => dTTP (module M00938, complete in this genome)]
(1) UDP <=> dUDP. Reaction R02018 (RRM1, RRM2B, RRM2), as in step 7 of module M00053.
(2) dUDP <=> dUTP. Reaction R02331 (104039592, NME1, NME7, NME3, NME6, AK9), as in step 8 of module M00053.
(3) dUTP => dUMP. dUTP + H2O <=> dUMP + Diphosphate (R02100, EC 3.6.1.23). Catalysed by dUTP diphosphatase: DUT (104040612).
(4) dUMP => dTMP. dUMP + 5,10-Methylenetetrahydrofolate <=> Dihydrofolate + dTMP (R02101, EC 2.1.1.45). Catalysed by thymidylate synthase: TYMS (104052187).
(5) dTMP => dTDP. ATP + dTMP <=> ADP + dTDP (R02094, EC 2.7.4.9). Catalysed by dTMP kinase: DTYMK (104052554).
(6) dTDP <=> dTTP. ATP + dTDP <=> ADP + dTTP (R02093, EC 2.7.4.6). Catalysed by nucleoside-diphosphate kinase: 104039592, NME1, NME7, NME3, NME6; adenylate/nucleoside-diphosphate kinase: AK9.

[Adenine ribonucleotide biosynthesis, IMP => ADP,ATP (module M00049, complete in this genome)]
(1) IMP => N6-(1,2-Dicarboxyethyl)-AMP. GTP + IMP + L-Aspartate <=> GDP + Orthophosphate + N6-(1,2-Dicarboxyethyl)-AMP (R01135, EC 6.3.4.4). Catalysed by adenylosuccinate synthase: ADSS2 (104041581), ADSS1 (104051891).
(2) N6-(1,2-Dicarboxyethyl)-AMP => AMP. N6-(1,2-Dicarboxyethyl)-AMP <=> Fumarate + AMP (R01083, EC 4.3.2.2). Catalysed by adenylosuccinate lyase: ADSL (104039666).
(3) AMP <=> ADP. ATP + AMP <=> 2 ADP (R00127, EC 2.7.4.3). Catalysed by adenylate kinase: AK2 (104041379), AK4 (104046617), AK5 (104046750), AK8 (104047406), AK7 (104051874); adenylate kinase: AK6 (104039627); adenylate/nucleoside-diphosphate kinase: AK9. Alternatively: Nucleoside triphosphate + AMP <=> NDP + ADP (R00333, EC 2.7.4.10). Catalysed by nucleoside-triphosphate--adenylate kinase: AK3 (104040327).
(4) ADP <=> ATP. ATP + NDP <=> ADP + Nucleoside triphosphate (R00331, EC 2.7.4.6). Catalysed by nucleoside-diphosphate kinase: 104039592, NME1, NME7, NME3, NME6; adenylate/nucleoside-diphosphate kinase: AK9.

[Guanine ribonucleotide biosynthesis, IMP => GDP,GTP (module M00050, complete in this genome)]
(1) IMP => Xanthosine 5'-phosphate. IMP + NAD+ + H2O <=> Xanthosine 5'-phosphate + NADH + H+ (R01130, EC 1.1.1.205). Catalysed by IMP dehydrogenase: IMPDH2 (104047706).
(2) Xanthosine 5'-phosphate => GMP. ATP + Xanthosine 5'-phosphate + Ammonia <=> AMP + Diphosphate + GMP (R01230, EC 6.3.5.2). Catalysed by GMP synthase (glutamine-hydrolysing): GMPS (104046042). Alternatively: ATP + Xanthosine 5'-phosphate + L-Glutamine + H2O <=> AMP + Diphosphate + GMP + L-Glutamate (R01231, EC 6.3.5.2). Catalysed by GMP synthase (glutamine-hydrolysing): GMPS.
(3) GMP <=> GDP. ATP + GMP <=> ADP + GDP (R00332, EC 2.7.4.8). Catalysed by guanylate kinase: GUK1 (104044764).
(4) GDP <=> GTP. ATP + GDP <=> ADP + GTP (R00330, EC 2.7.4.6). Catalysed by nucleoside-diphosphate kinase: 104039592, NME1, NME7, NME3, NME6; adenylate/nucleoside-diphosphate kinase: AK9.

[Pyrimidine ribonucleotide biosynthesis, UMP => UDP/UTP,CDP/CTP (module M00052, complete in this genome)]
(1) UMP <=> UDP. ATP + UMP <=> ADP + UDP (R00158, EC 2.7.4.14). Catalysed by UMP-CMP kinase: CMPK1 (104042231); UMP-CMP kinase 2, mitochondrial: CMPK2 (104044102).
(2) UDP <=> UTP. ATP + UDP <=> ADP + UTP (R00156, EC 2.7.4.6). Catalysed by nucleoside-diphosphate kinase: 104039592, NME1, NME7, NME3, NME6; adenylate/nucleoside-diphosphate kinase: AK9.
(3) UTP => CTP. ATP + UTP + Ammonia <=> ADP + Orthophosphate + CTP (R00571, EC 6.3.4.2). Catalysed by CTP synthase: CTPS1 (104041426), CTPS2 (104045182). Alternatively: ATP + UTP + L-Glutamine + H2O <=> ADP + Orthophosphate + CTP + L-Glutamate (R00573, EC 6.3.4.2). Catalysed by CTP synthase: CTPS1, CTPS2.
(4) CTP <=> CDP. ATP + CDP <=> ADP + CTP (R00570, EC 2.7.4.6). Catalysed by nucleoside-diphosphate kinase: 104039592, NME1, NME7, NME3, NME6; adenylate/nucleoside-diphosphate kinase: AK9.

[Guanine ribonucleotide degradation, GMP => Urate (module M00959, complete in this genome)]
(1) GMP => Guanosine. GMP + H2O <=> Guanosine + Orthophosphate (R01227, EC 3.1.3.5). Catalysed by 5'-nucleotidase: NT5M, NT5C1A, NT5C2, 104049227, NT5C1B, NT5C; 5'-nucleotidase: NT5E.
(2) Guanosine <=> Guanine. Guanosine + Orthophosphate <=> Guanine + alpha-D-Ribose 1-phosphate (R02147, EC 2.4.2.1). Catalysed by purine-nucleoside phosphorylase: PNP; purine-nucleoside/S-methyl-5'-thioadenosine phosphorylase / adenosine deaminase: LACC1.
(3) Guanine => Xanthine. Guanine + H2O <=> Xanthine + Ammonia (R01676, EC 3.5.4.3). Catalysed by guanine deaminase: GDA (104047560).
(4) Xanthine => Urate. Reaction R02103 (XDH), as in step 7 of module M00958. Alternatively: Reaction R02107 (XDH), as in step 7 of module M00958.

[Further reactions]
ADP => AMP. ADP + H2O <=> AMP + Orthophosphate (R00122, EC 3.6.1.5). Catalysed by apyrase: ENTPD1 (104041576), ENTPD8 (104044507), ENTPD3 (104050493), 104051740, 104051749.
Adenine <=> AMP. AMP + Diphosphate <=> Adenine + 5-Phospho-alpha-D-ribose 1-diphosphate (R00190, EC 2.4.2.7). Catalysed by adenine phosphoribosyltransferase: APRT (104046448).
Hypoxanthine => IMP. IMP + Diphosphate <=> Hypoxanthine + 5-Phospho-alpha-D-ribose 1-diphosphate (R01132, EC 2.4.2.8). Catalysed by hypoxanthine phosphoribosyltransferase: HPRT1 (104040611), 104040799.
GDP => GMP. GDP + H2O <=> GMP + Orthophosphate (R00328, EC 3.6.1.5, 3.6.1.6). Catalysed by apyrase: ENTPD1, ENTPD8, ENTPD3, 104051740, 104051749; ectonucleoside triphosphate diphosphohydrolase 5/6: ENTPD6 (104039872), ENTPD5 (104045666); soluble calcium-activated nucleotidase 1: CANT1 (104049618); ectonucleoside triphosphate diphosphohydrolase 4: ENTPD4 (104045178).
Deoxyguanosine => dGMP. ATP + Deoxyguanosine <=> ADP + dGMP (R01967, EC 2.7.1.113). Catalysed by deoxycitidine/deoxyadenosine/deoxyguanosine kinase: DCK (104044371), 104050706.
dGMP => Deoxyguanosine. dGMP + H2O <=> Deoxyguanosine + Orthophosphate (R01968, EC 3.1.3.5, 3.1.3.89). Catalysed by 5'-nucleotidase: NT5M, NT5C1A, NT5C2, 104049227, NT5C1B, NT5C; 5'-deoxynucleotidase: HDDC2 (104049781); 5'-nucleotidase: NT5E.
Deoxyguanosine <=> Guanine. Deoxyguanosine + Orthophosphate <=> Guanine + 2-Deoxy-D-ribose 1-phosphate (R01969, EC 2.4.2.1). Catalysed by purine-nucleoside phosphorylase: PNP.
Guanine => GMP. GMP + Diphosphate <=> Guanine + 5-Phospho-alpha-D-ribose 1-diphosphate (R01229, EC 2.4.2.8). Catalysed by hypoxanthine phosphoribosyltransferase: HPRT1, 104040799.
dGMP <=> dGDP. ATP + dGMP <=> ADP + dGDP (R02090, EC 2.7.4.8). Catalysed by guanylate kinase: GUK1.
CDP => CMP. CDP + H2O <=> CMP + Orthophosphate (R00514, EC 3.6.1.5). Catalysed by apyrase: ENTPD1, ENTPD8, ENTPD3, 104051740, 104051749.
UMP => Uridine. UMP + H2O <=> Uridine + Orthophosphate (R00963, EC 3.1.3.5). Catalysed by 5'-nucleotidase: NT5M, NT5C1A, NT5C2, 104049227, NT5C1B, NT5C; 5'-nucleotidase: NT5E.
Uridine => UMP. ATP + Uridine <=> ADP + UMP (R00964, EC 2.7.1.48). Catalysed by uridine kinase: UCK2 (104044445), UCK1 (104048369).
Uridine => UMP. GTP + Uridine <=> GDP + UMP (R00968, EC 2.7.1.48). Catalysed by uridine kinase: UCK2, UCK1.
Uridine <=> Uracil. Uridine + Orthophosphate <=> Uracil + alpha-D-Ribose 1-phosphate (R01876, EC 2.4.2.3). Catalysed by uridine phosphorylase: UPP1 (104048540).
CMP => Cytidine. CMP + H2O <=> Cytidine + Orthophosphate (R00511, EC 3.1.3.5, 3.1.3.91). Catalysed by 5'-nucleotidase: NT5M, NT5C1A, NT5C2, 104049227, NT5C1B, NT5C; 5'-nucleotidase: NT5E; 7-methylguanosine nucleotidase: NT5C3B (104041051), NT5C3A (104053517).
Cytidine => CMP. ATP + Cytidine <=> ADP + CMP (R00513, EC 2.7.1.48). Catalysed by uridine kinase: UCK2, UCK1.
CMP <=> CDP. ATP + CMP <=> ADP + CDP (R00512, EC 2.7.4.14). Catalysed by UMP-CMP kinase: CMPK1; UMP-CMP kinase 2, mitochondrial: CMPK2.
Cytidine => CMP. GTP + Cytidine <=> GDP + CMP (R00517, EC 2.7.1.48). Catalysed by uridine kinase: UCK2, UCK1.
Cytidine => Uridine. Cytidine + H2O <=> Uridine + Ammonia (R01878, EC 3.5.4.5). Catalysed by cytidine deaminase: CDA (104040997).
dCMP => dUMP. dCMP + H2O <=> dUMP + Ammonia (R01663, EC 3.5.4.12). Catalysed by dCMP deaminase: DCTD (104052670).
dUMP => dUDP. ATP + dUMP <=> ADP + dUDP (R02098, EC 2.7.4.9). Catalysed by dTMP kinase: DTYMK.
dUMP => Deoxyuridine. dUMP + H2O <=> Deoxyuridine + Orthophosphate (R02102, EC 3.1.3.5, 3.1.3.89). Catalysed by 5'-nucleotidase: NT5M, NT5C1A, NT5C2, 104049227, NT5C1B, NT5C; 5'-deoxynucleotidase: HDDC2; 5'-nucleotidase: NT5E.
Deoxyuridine => dUMP. ATP + Deoxyuridine <=> ADP + dUMP (R02099, EC 2.7.1.21). Catalysed by thymidine kinase: TK1 (104039678), TK2 (104043996).
dCMP => Deoxycytidine. dCMP + H2O <=> Deoxycytidine + Orthophosphate (R01664, EC 3.1.3.5, 3.1.3.89). Catalysed by 5'-nucleotidase: NT5M, NT5C1A, NT5C2, 104049227, NT5C1B, NT5C; 5'-deoxynucleotidase: HDDC2; 5'-nucleotidase: NT5E.
Deoxycytidine => dCMP. ATP + Deoxycytidine <=> ADP + dCMP (R01666, EC 2.7.1.74). Catalysed by deoxycitidine/deoxyadenosine/deoxyguanosine kinase: DCK, 104050706.
dCMP <=> dCDP. ATP + dCMP <=> ADP + dCDP (R01665, EC 2.7.4.14). Catalysed by UMP-CMP kinase: CMPK1; UMP-CMP kinase 2, mitochondrial: CMPK2.
Deoxycytidine => Deoxyuridine. Deoxycytidine + H2O <=> Deoxyuridine + Ammonia (R02485, EC 3.5.4.5). Catalysed by cytidine deaminase: CDA.
dTMP => Thymidine. dTMP + H2O <=> Thymidine + Orthophosphate (R01569, EC 3.1.3.5, 3.1.3.89). Catalysed by 5'-nucleotidase: NT5M, NT5C1A, NT5C2, 104049227, NT5C1B, NT5C; 5'-deoxynucleotidase: HDDC2; 5'-nucleotidase: NT5E.
Thymidine => dTMP. ATP + Thymidine <=> ADP + dTMP (R01567, EC 2.7.1.21). Catalysed by thymidine kinase: TK1, TK2.
dTDP => dTMP. dTDP + H2O <=> dTMP + Orthophosphate (R02092, EC 3.6.1.5). Catalysed by apyrase: ENTPD1, ENTPD8, ENTPD3, 104051740, 104051749.
dTTP => dTDP. dTTP + H2O <=> dTDP + Orthophosphate (R02095, EC 3.6.1.5). Catalysed by apyrase: ENTPD1, ENTPD8, ENTPD3, 104051740, 104051749.
dTTP => dTMP. dTTP + H2O <=> dTMP + Diphosphate (R11323, EC 3.6.1.9, 3.6.1.-). Catalysed by ectonucleotide pyrophosphatase/phosphodiesterase family member 1/3: ENPP3 (104049983), ENPP1 (104052641); putative bifunctional nucleoside triphosphate pyrophosphatase / methyltransferase: ASMTL (104050926).
Adenosine <=> AMP. ATP + Adenosine <=> ADP + AMP (R00185, EC 2.7.1.20). Catalysed by adenosine kinase: ADK (104041164).
Adenosine <=> Adenine. Adenosine + Orthophosphate <=> Adenine + alpha-D-Ribose 1-phosphate (R01561, EC 2.4.2.1). Catalysed by purine-nucleoside phosphorylase: PNP; purine-nucleoside/S-methyl-5'-thioadenosine phosphorylase / adenosine deaminase: LACC1.
Xanthine => Xanthosine 5'-phosphate. Xanthosine 5'-phosphate + Diphosphate <=> Xanthine + 5-Phospho-alpha-D-ribose 1-diphosphate (R02142, EC 2.4.2.8). Catalysed by hypoxanthine phosphoribosyltransferase: HPRT1, 104040799.
Xanthosine 5'-phosphate => Xanthosine. Xanthosine 5'-phosphate + H2O <=> Xanthosine + Orthophosphate (R02719, EC 3.1.3.5). Catalysed by 5'-nucleotidase: NT5M, NT5C1A, NT5C2, 104049227, NT5C1B, NT5C; 5'-nucleotidase: NT5E.
Xanthosine <=> Xanthine. Xanthosine + Orthophosphate <=> Xanthine + alpha-D-Ribose 1-phosphate (R02297, EC 2.4.2.1). Catalysed by purine-nucleoside phosphorylase: PNP.
ATP => ADP. ATP + H2O <=> ADP + Orthophosphate (R00086, EC 3.6.1.15, 3.6.1.5, 3.6.1.-). Catalysed by adenosinetriphosphatase: ENTPD2 (104052530); apyrase: ENTPD1, ENTPD8, ENTPD3, 104051740, 104051749; nucleoside-triphosphatase: NTPCR (104048248).
ATP => AMP. ATP + H2O <=> AMP + Diphosphate (R00087, EC 3.6.1.9). Catalysed by ectonucleotide pyrophosphatase/phosphodiesterase family member 1/3: ENPP3, ENPP1.
GTP => GDP. GTP + H2O <=> GDP + Orthophosphate (R00335, EC 3.6.1.5). Catalysed by apyrase: ENTPD1, ENTPD8, ENTPD3, 104051740, 104051749.
GTP => GMP. GTP + H2O <=> GMP + Diphosphate (R00426, EC 3.6.1.9). Catalysed by ectonucleotide pyrophosphatase/phosphodiesterase family member 1/3: ENPP3, ENPP1.
UTP => UDP. UTP + H2O <=> UDP + Orthophosphate (R00159, EC 3.6.1.5). Catalysed by apyrase: ENTPD1, ENTPD8, ENTPD3, 104051740, 104051749.
UTP => UMP. UTP + H2O <=> UMP + Diphosphate (R00662, EC 3.6.1.9, 3.6.1.-). Catalysed by ectonucleotide pyrophosphatase/phosphodiesterase family member 1/3: ENPP3, ENPP1; putative bifunctional nucleoside triphosphate pyrophosphatase / methyltransferase: ASMTL.
CTP => CMP. CTP + H2O <=> CMP + Diphosphate (R00515, EC 3.6.1.9, 3.6.1.-). Catalysed by ectonucleotide pyrophosphatase/phosphodiesterase family member 1/3: ENPP3, ENPP1; putative bifunctional nucleoside triphosphate pyrophosphatase / methyltransferase: ASMTL.
CTP => CDP. CTP + H2O <=> CDP + Orthophosphate (R00569, EC 3.6.1.5). Catalysed by apyrase: ENTPD1, ENTPD8, ENTPD3, 104051740, 104051749.
XTP => Xanthosine 5'-phosphate. XTP + H2O <=> Xanthosine 5'-phosphate + Diphosphate (R02720, EC 3.6.1.66). Catalysed by XTP/dITP diphosphohydrolase: ITPA (104046320).
dIDP <=> dITP. ATP + dIDP <=> ADP + dITP (R03530, EC 2.7.4.6). Catalysed by nucleoside-diphosphate kinase: 104039592, NME1, NME7, NME3, NME6; adenylate/nucleoside-diphosphate kinase: AK9.
dITP => 2'-Deoxyinosine 5'-phosphate. dITP + H2O <=> 2'-Deoxyinosine 5'-phosphate + Diphosphate (R03531, EC 3.6.1.66). Catalysed by XTP/dITP diphosphohydrolase: ITPA.
2'-Deoxyinosine 5'-phosphate => Deoxyinosine. 2'-Deoxyinosine 5'-phosphate + H2O <=> Deoxyinosine + Orthophosphate (R12958, EC 3.1.3.5, 3.1.3.89). Catalysed by 5'-nucleotidase: NT5M, NT5C1A, NT5C2, 104049227, NT5C1B, NT5C; 5'-deoxynucleotidase: HDDC2; 5'-nucleotidase: NT5E.
Deoxyinosine <=> Hypoxanthine. Deoxyinosine + Orthophosphate <=> Hypoxanthine + 2-Deoxy-D-ribose 1-phosphate (R02748, EC 2.4.2.1). Catalysed by purine-nucleoside phosphorylase: PNP.
ITP => IDP. ITP + H2O <=> IDP + Orthophosphate (R00719, EC 3.6.1.5). Catalysed by apyrase: ENTPD1, ENTPD8, ENTPD3, 104051740, 104051749.
IDP <=> ITP. ATP + IDP <=> ADP + ITP (R00722, EC 2.7.4.6). Catalysed by nucleoside-diphosphate kinase: 104039592, NME1, NME7, NME3, NME6; adenylate/nucleoside-diphosphate kinase: AK9.
IDP => IMP. IDP + H2O <=> IMP + Orthophosphate (R00961, EC 3.6.1.5, 3.6.1.6). Catalysed by apyrase: ENTPD1, ENTPD8, ENTPD3, 104051740, 104051749; ectonucleoside triphosphate diphosphohydrolase 5/6: ENTPD6, ENTPD5; soluble calcium-activated nucleotidase 1: CANT1; ectonucleoside triphosphate diphosphohydrolase 4: ENTPD4.
dAMP <=> dADP. ATP + dAMP <=> ADP + dADP (R01547, EC 2.7.4.3). Catalysed by adenylate kinase: AK2, AK4, AK5, AK8, AK7; adenylate kinase: AK6; adenylate/nucleoside-diphosphate kinase: AK9.
dAMP => Deoxyadenosine. dAMP + H2O <=> Deoxyadenosine + Orthophosphate (R02088, EC 3.1.3.5, 3.1.3.89). Catalysed by 5'-nucleotidase: NT5M, NT5C1A, NT5C2, 104049227, NT5C1B, NT5C; 5'-deoxynucleotidase: HDDC2; 5'-nucleotidase: NT5E.
Deoxyadenosine => dAMP. ATP + Deoxyadenosine <=> ADP + dAMP (R02089, EC 2.7.1.76). Catalysed by deoxycitidine/deoxyadenosine/deoxyguanosine kinase: DCK, 104050706.
Deoxyadenosine => Deoxyinosine. Deoxyadenosine + H2O <=> Deoxyinosine + Ammonia (R02556, EC 3.5.4.4). Catalysed by adenosine deaminase: ADA; adenosine deaminase CECR1: ADA2.
Deoxyadenosine <=> Adenine. Deoxyadenosine + Orthophosphate <=> Adenine + 2-Deoxy-D-ribose 1-phosphate (R02557, EC 2.4.2.1). Catalysed by purine-nucleoside phosphorylase: PNP.

[Modules complete in this genome]
Adenine ribonucleotide biosynthesis, IMP => ADP,ATP (M00049)
Guanine ribonucleotide biosynthesis, IMP => GDP,GTP (M00050)
Pyrimidine ribonucleotide biosynthesis, UMP => UDP/UTP,CDP/CTP (M00052)
Deoxyribonucleotide biosynthesis, ADP/GDP/CDP/UDP => dATP/dGTP/dCTP/dUTP (M00053)
Pyrimidine deoxyribonucleotide biosynthesis, UDP => dTTP (M00938)
Guanine ribonucleotide degradation, GMP => Urate (M00959)
Adenine ribonucleotide degradation, AMP => Urate (M00958)
